xanthine and xanthosine salvage in an organism or community that the file does not name
Subsystem of Rectum.out.p_ctg.gfa.seq.fa.len.circular.fa.122 (ParkinsonLab/ChickenGIT_modeling), a genome-scale metabolic model of an organism or community that the file does not name. It holds 11 reactions and 2 genes.

1. Adenosine:phosphate alpha-D-ribosyltransferase, EC 2.4.2.1
   Phosphate + Adenosine ⇌ Ribose 1-phosphate + Adenine  (cytosol)
   Genes: Rectum_out_p_ctg_gfa_seq_fa_len_circular_306242_305541
   KEGG R01561; MetaNetX MNXR103343

2. Deoxyadenosine:orthophosphate ribosyltransferase, EC 2.4.2.1
   Phosphate + Deoxyadenosine ⇌ Adenine + deoxyribose-1-phosphate  (cytosol)
   Genes: Rectum_out_p_ctg_gfa_seq_fa_len_circular_306242_305541
   KEGG R02557; MetaNetX MNXR103344

3. Deoxyguanosine:orthophosphate ribosyltransferase, EC 2.4.2.2, 2.4.2.4
   Phosphate + Deoxyguanosine ⇌ deoxyribose-1-phosphate + Guanine  (cytosol)
   Genes: Rectum_out_p_ctg_gfa_seq_fa_len_circular_1461317_1460079 or Rectum_out_p_ctg_gfa_seq_fa_len_circular_306242_305541
   KEGG R01969; MetaNetX MNXR103346

4. guanosine:phosphate alpha-D-ribosyltransferase, EC 2.4.2.1
   Phosphate + Guanosine ⇌ Ribose 1-phosphate + Guanine  (cytosol)
   Genes: Rectum_out_p_ctg_gfa_seq_fa_len_circular_306242_305541
   KEGG R02147; MetaNetX MNXR103345

5. inosine:phosphate alpha-D-ribosyltransferase, EC 2.4.2.1
   Phosphate + Inosine ⇌ Ribose 1-phosphate + HYXN  (cytosol)
   Genes: Rectum_out_p_ctg_gfa_seq_fa_len_circular_306242_305541
   KEGG R01863; MetaNetX MNXR103347

6. Deoxyinosine:orthophosphate ribosyltransferase, EC 2.4.2.2, 2.4.2.4
   Phosphate + Deoxyinosine ⇌ deoxyribose-1-phosphate + HYXN  (cytosol)
   Genes: Rectum_out_p_ctg_gfa_seq_fa_len_circular_1461317_1460079 or Rectum_out_p_ctg_gfa_seq_fa_len_circular_306242_305541
   KEGG R02748; MetaNetX MNXR103348

7. deoxyuridine:orthophosphate 2-deoxy-D-ribosyltransferase, EC 2.4.2.2, 2.4.2.4
   Phosphate + Deoxyuridine ⇌ Uracil + deoxyribose-1-phosphate  (cytosol)
   Genes: Rectum_out_p_ctg_gfa_seq_fa_len_circular_1461317_1460079 or Rectum_out_p_ctg_gfa_seq_fa_len_circular_306242_305541
   KEGG R02484; MetaNetX MNXR97818

8. purine-nucleoside:phosphate ribosyltransferase, EC 2.4.2.1
   Phosphate + Nebularine ⇌ Ribose 1-phosphate + Purine  (cytosol)
   Genes: Rectum_out_p_ctg_gfa_seq_fa_len_circular_306242_305541
   KEGG R08368; MetaNetX MNXR103350

9. N-Ribosylnicotinamide:orthophosphate ribosyltransferase, EC 2.4.2.1
   Phosphate + N-Ribosylnicotinamide → H+ + Ribose 1-phosphate + Nicotinamide  (cytosol)
   Genes: Rectum_out_p_ctg_gfa_seq_fa_len_circular_306242_305541
   KEGG R02294; MetaNetX MNXR103048

10. Nicotinate D-ribonucleoside:orthophosphate ribosyltransferase, EC 2.4.2.1
   Phosphate + Nicotinate D-ribonucleoside → H+ + Ribose 1-phosphate + Niacin  (cytosol)
   Genes: Rectum_out_p_ctg_gfa_seq_fa_len_circular_306242_305541
   KEGG R02295; MetaNetX MNXR102011

11. Xanthosine:orthophosphate ribosyltransferase, EC 2.4.2.1
   Phosphate + Xanthosine → Ribose 1-phosphate + XAN  (cytosol)
   Genes: Rectum_out_p_ctg_gfa_seq_fa_len_circular_306242_305541
   KEGG R02297; MetaNetX MNXR103349

Genes: Rectum_out_p_ctg_gfa_seq_fa_len_circular_306242_305541, Rectum_out_p_ctg_gfa_seq_fa_len_circular_1461317_1460079